One subsystem of GCF_051064475.1 (pascalaldo/bigg_models_data), a genome-scale metabolic model of an organism or community that the file does not name: 3 reactions and 5 genes.
The model file names no subsystems; reactions are grouped by the subsystem or pathway that their identifiers have in BiGG, VMH, KEGG or MetaCyc, so a group may be only a fragment of its pathway.

1. Deamino-NAD+ nucleotidohydrolase, EC 3.6.1.22, 3.6.1.9
   Deamino-NAD+ + H2O => AMP + 2 H+ + Nicotinate D-ribonucleotide  (cytosol)
   Genes: CLOINNGCF_051064475_00585

2. Nicotinate-mononucleotide adenylyltransferase, EC 6.3.5.1
   ATP + Deamino-NAD+ + L-Glutamine + H2O => AMP + L-Glutamate + H+ + Nicotinamide adenine dinucleotide + Diphosphate  (cytosol)
   Genes: CLOINNGCF_051064475_04420 or CLOINNGCF_051064475_04655

3. Purine nucleoside phosphorylase, EC 2.4.2.1
   Phosphate + N Ribosylnicotinamide <=> H+ + Nicotinamide + Alpha-D-Ribose 1-phosphate  (cytosol)
   Genes: CLOINNGCF_051064475_10285 or CLOINNGCF_051064475_16125

Genes: CLOINNGCF_051064475_00585, CLOINNGCF_051064475_04420, CLOINNGCF_051064475_04655, CLOINNGCF_051064475_10285, CLOINNGCF_051064475_16125

Subsystem: NAD Metabolism